Ribosome - Bacillus amyloliquefaciens CC178
KEGG pathway bamc03010
Organism: Bacillus amyloliquefaciens CC178 (Prokaryotes > Bacteria > Bacilli > Bacillus)
The steps and any description are KEGG's general ones. This genome's genes are matched to them by orthology.
Only part of this genome's gene assignments is listed here.
Class: Genetic Information Processing > Translation

Genes:
* U471_01110: large subunit ribosomal protein L1 [K02863]
* U471_01120: large subunit ribosomal protein L10 [K02864]
* U471_01100: large subunit ribosomal protein L11 [K02867]
* U471_01490: large subunit ribosomal protein L13 [K02871]
* U471_01370: large subunit ribosomal protein L15 [K02876]
* U471_26920: large subunit ribosomal protein L20 [K02887]
* U471_25960: large subunit ribosomal protein L21 [K02888]
* U471_01250: large subunit ribosomal protein L23 [K02892]
* U471_01300: large subunit ribosomal protein L24 [K02895]
* U471_00560: large subunit ribosomal protein L25 [K02897]
* U471_16050: large subunit ribosomal protein L28 [K02902]
* U471_01280: large subunit ribosomal protein L29 [K02904]
* U471_01230: large subunit ribosomal protein L3 [K02906]
* U471_01360: large subunit ribosomal protein L30 [K02907]
* U471_28930: large subunit ribosomal protein L31 [K02909]
* U471_01420: large subunit ribosomal protein L36 [K02919]
* U471_01240: large subunit ribosomal protein L4 [K02926]
* U471_01310: large subunit ribosomal protein L5 [K02931]
* U471_01330: large subunit ribosomal protein L6 [K02933]
* U471_01130: large subunit ribosomal protein L7/L12 [K02935]
* U471_39140: large subunit ribosomal protein L9 [K02939]
* U471_21720: small subunit ribosomal protein S1 [K02945]
* U471_01430: small subunit ribosomal protein S13 [K02952]
* U471_08920: small subunit ribosomal protein S14 [K02954]
* U471_16220: small subunit ribosomal protein S16 [K02959]
* U471_01290: small subunit ribosomal protein S17 [K02961]
* U471_16740: small subunit ribosomal protein S2 [K02967]
* U471_24670: small subunit ribosomal protein S20 [K02968]
* U471_27670: small subunit ribosomal protein S4 [K02986]
* U471_01350: small subunit ribosomal protein S5 [K02988]
* U471_39570: small subunit ribosomal protein S6 [K02990]
* U471_01180: small subunit ribosomal protein S7 [K02992]
* U471_01320: small subunit ribosomal protein S8 [K02994]
* U471_01170: large subunit ribosomal protein L7A [K07590]
